1496.2549.PATRIC.KEGGprot.bhi (csbl/cdifficile_diet_interactions): Phenylalanine, tyrosine and tryptophan biosynthesis
Organism: an organism or community that the file does not name
18 reactions and 23 genes.
The model file names no subsystems; reactions are grouped by the subsystem or pathway that their identifiers have in BiGG, VMH, KEGG or MetaCyc, so a group may be only a fragment of its pathway.
The model names genes by KEGG entries, such as cdc:CD196_1756. These are probably homologs, not this organism's own genes.

- Pretyrosine + H+ → L-Phenylalanine + H2O + CO2 in the cytosol. L-Arogenate hydro-lyase (decarboxylating) (EC 4.2.1.51, 4.2.1.91), encoded by cdc:CD196_1756 or spt:SPA1000 or dho:Dia5BBH33_14200 or lne:FZC33_18180 or fva:FV113G1_16900 or alq:C7Y71_000395.
- Shikimate + NADP ⇌ 3-Dehydroshikimate + NADPH + H+ in the cytosol. Shikimate 5-Dehydrogenase (EC 1.1.1.25, 1.1.1.282), encoded by ptp:RCA23_c30470 or cdc:CD196_1757 or fpla:A4U99_01790 or cdc:CD196_2549.
- 5-Dehydroquinate ⇌ H2O + 3-Dehydroshikimate in the cytosol. 3-DEHYDROQUINATE-DEHYDRATASE-RXN (EC 4.2.1.10), encoded by cdc:CD196_2081.
- NAD + Shikimate ⇌ NADH + H+ + 3-Dehydroshikimate in the cytosol. shikimate:NAD+ 3-oxidoreductase (EC 1.1.1.-, 1.1.1.282), encoded by cdc:CD196_2549.
- H2O + Phosphoenolpyruvate + D-Erythrose4-phosphate → Phosphate + DAHP in the cytosol. Dahpsyn-Rxn.N (EC 2.5.1.54, 4.1.2.15), encoded by cdc:CD196_1325 or cdc:CD196_1752.
- DAHP → 5-Dehydroquinate + Phosphate in the cytosol. 3-Dehydroquinate-Synthase-Rxn.D (EC 4.2.3.4), encoded by cdf:CD630_18330.
- Quinate + NADP ⇌ NADPH + H+ + 5-Dehydroquinate in the cytosol. L-quinate:NADP+ 3-oxidoreductase (EC 1.1.1.282), encoded by cdc:CD196_2549.
- Quinate + NAD ⇌ 5-Dehydroquinate + NADH + H+ in the cytosol. L-Quinate:Nad+ 3-Oxidoreductase (EC 1.1.1.24, 1.1.1.282), encoded by cdc:CD196_2549.
- Oxaloacetate + Pretyrosine ⇌ L-Aspartate + Prephenate in the cytosol. L-arogenate:2-oxoglutarate aminotransferase (EC 2.6.1.57, 2.6.1.78), encoded by mdv:C5Q96_00430 or cdc:CD196_2223.
- Prephenate + H+ → H2O + CO2 + Phenylpyruvate in the cytosol. Prephenate Dehydratase (EC 4.2.1.51, 4.2.1.91), encoded by cdc:CD196_1756 or spt:SPA1000 or dho:Dia5BBH33_14200 or lne:FZC33_18180 or fva:FV113G1_16900 or alq:C7Y71_000395.
- NAD + Prephenate → NADH + CO2 + p-hydroxyphenylpyruvate in the cytosol. Prephenate Dehydrogenase (EC 1.3.1.12), encoded by cdf:CD630_18390.
- ATP + Shikimate ⇌ ADP + H+ + 3-phosphoshikimate in the cytosol. ATP:shikimate 3-phosphotransferase (EC 2.7.1.71), encoded by cdf:CD630_18380.
- 3-phosphoshikimate + Phosphoenolpyruvate → 5-O--1-Carboxyvinyl-3-phosphoshikimate + Phosphate in the cytosol. 3-Phosphoshikimate 1-Carboxyvinyltransferase (EC 2.5.1.19), encoded by cdc:CD196_1754.
- 5-O--1-Carboxyvinyl-3-phosphoshikimate → Phosphate + Chorismate in the cytosol. Chorismate Synthase (EC 4.2.3.5), encoded by cdc:CD196_1755.
- Chorismate → Prephenate in the cytosol. Chorismate Mutase (EC 5.4.99.5), encoded by cdc:CD196_1756.
- L-Glutamine + Chorismate → Anthranilate + Pyruvate + L-Glutamate + H+ in the cytosol. ANS (EC 4.1.3.27), encoded by bba:Bd0234 or sen:SACE_5354.
- Anthranilate + PRPP → N-5-phosphoribosyl-anthranilate + PPi + H+ in the cytosol. ANPRT (EC 2.4.2.18), encoded by daa:AKL17_1428.
- NH3 + Chorismate → H2O + Pyruvate + H+ + Anthranilate in the cytosol. Chorismate Pyruvate-Lyase (Amino-Accepting; Anthranilate-Forming) (EC 4.1.3.27), encoded by bba:Bd0234 or sen:SACE_5354.